esiliculosus (AuReMe/aureme_docker): genome-scale metabolic model of an organism or community that the file does not name
File esiliculosus.sbml in the GitHub repository AuReMe/aureme_docker.

The model has 1906 reactions, 2104 metabolites and 2278 genes. Metabolites by compartment: cytosol 2035, extracellular space 41, C-BOUNDARY 28.
The model file names no subsystems; reactions are grouped by the subsystem or pathway that their identifiers have in BiGG, VMH, KEGG or MetaCyc, so a group may be only a fragment of its pathway.

Subsystems (reactions, genes):
- Reactions with no subsystem: 355, 1040
- superpathway of mycolate biosynthesis: 83, 10
- Transport: 43, 22
- superpathway of chorismate metabolism: 38, 78
- superpathway of fatty acid biosynthesis II (plant): 34, 10
- plant sterol biosynthesis: 32, 5
- Purine metabolism: 28, 153
- Exchange and demand reactions: 28, 0
- superpathway of purine nucleotides de novo biosynthesis II: 24, 35
- tRNA charging: 19, 41
- superpathway of branched chain amino acid biosynthesis: 16, 15
- superpathway of ergosterol biosynthesis I: 12, 14
- superpathway of carotenoid biosynthesis in plants: 12, 11
- homolactic fermentation: 12, 38
- L-histidine biosynthesis: 10, 8
- Calvin-Benson-Bassham cycle: 10, 13
- [2Fe-2S] iron-sulfur cluster biosynthesis: 10, 5
- superpathway of histidine, purine, and pyrimidine biosynthesis: 10, 21
- adenosylcobalamin biosynthesis II (aerobic): 10, 12
- Pyrimidine metabolism: 10, 19
- jasmonic acid biosynthesis: 10, 9
- biotin biosynthesis I: 9, 9
- N10-formyl-tetrahydrofolate biosynthesis: 9, 12
- superpathway of phospholipid biosynthesis I (bacteria): 9, 16
- cholesterol biosynthesis II (via 24,25-dihydrolanosterol): 9, 5
- superpathway of phospholipid biosynthesis II (plants): 9, 8
- pyrimidine deoxyribonucleotides de novo biosynthesis III: 8, 24
- colanic acid building blocks biosynthesis: 8, 16
- superpathway of purines degradation in plants: 8, 6
- L-arginine biosynthesis I (via L-ornithine): 8, 10
- terminal O-glycans residues modification (via type 2 precursor disaccharide): 8, 7
- Phenylpropanoid biosynthesis: 8, 7
- brassinosteroid biosynthesis II: 8, 4
- molybdenum cofactor biosynthesis: 7, 7
- mixed acid fermentation: 7, 7
- vitamin E biosynthesis (tocopherols): 7, 2
- L-valine degradation I: 7, 9
- methylerythritol phosphate pathway I: 7, 6
- palmitate biosynthesis I (animals and fungi): 7, 4
- superpathway of C28 brassinosteroid biosynthesis: 7, 3
- protein ubiquitination: 7, 39
- L-methionine biosynthesis I: 6, 4
- arachidonate biosynthesis I (6-desaturase, lower eukaryotes): 6, 8
- superpathway of fatty acid biosynthesis initiation (E. coli): 6, 8
- complex N-linked glycan biosynthesis (vertebrates): 6, 3
- L-lysine biosynthesis I: 6, 11
- palmitoleate biosynthesis I (from (5Z)-dodec-5-enoate): 6, 6
- L-arginine biosynthesis IV (archaebacteria): 5, 3
- Porphyrin and chlorophyll metabolism: 5, 6
- 3-phosphoinositide biosynthesis: 5, 2
- L-isoleucine degradation I: 5, 8
- glycogen degradation I: 5, 2
- L-ascorbate degradation V: 5, 3
- pyridoxal 5'-phosphate salvage I: 5, 4
- L-ascorbate biosynthesis V: 5, 0
- Triacylglycerol degradation: 5, 19
- L-leucine degradation I: 5, 3
- Arginine and proline metabolism: 5, 17
- hypusine biosynthesis: 5, 1
- NAD de novo biosynthesis II (from tryptophan): 5, 7
- phospholipases: 5, 4
- docosahexaenoate biosynthesis I (lower eukaryotes): 5, 1
- cis-vaccenate biosynthesis: 5, 2
- gamma-glutamyl cycle: 4, 4
- L-ascorbate biosynthesis I (L-galactose pathway): 4, 8
- sphingolipid recycling and degradation (yeast): 4, 2
- aerobic respiration I (cytochrome c): 4, 26
- superpathway of seleno-compound metabolism: 4, 7
- gluconeogenesis I: 4, 4
- L-selenocysteine biosynthesis II (archaea and eukaryotes): 4, 4
- L-ascorbate biosynthesis IV: 4, 0
- L-lysine degradation XI (mammalian): 4, 1
- fatty acid salvage: 4, 10
- gibberellin inactivation I (2beta-hydroxylation): 4, 3
- icosapentaenoate biosynthesis V (8-desaturase, lower eukaryotes): 4, 1
- Cysteine and methionine metabolism: 4, 8
- melatonin degradation I: 4, 8
- phospholipid remodeling (phosphatidylethanolamine, yeast): 4, 11
- tRNA splicing I: 4, 1
- flavin biosynthesis II (archaea): 4, 5
- Glycolysis / Gluconeogenesis: 4, 7
- L-tryptophan degradation XI (mammalian, via kynurenine): 4, 1
- nicotine degradation V: 4, 3
- superpathway of D-myo-inositol (1,4,5)-trisphosphate metabolism: 4, 3
- fatty acid beta-oxidation I: 4, 15
- fatty acid alpha-oxidation II: 4, 8
- sphingosine and sphingosine-1-phosphate metabolism: 4, 4
- suberin monomers biosynthesis: 4, 4
- Biosynthesis of unsaturated fatty acids: 4, 0
- photorespiration: 4, 4
- phosphatidate biosynthesis (yeast): 4, 5
- diacylglycerol and triacylglycerol biosynthesis: 4, 6
- 2-oxoglutarate decarboxylation to succinyl-CoA: 4, 4
- chlorophyll cycle: 3, 8
- cis-genanyl-CoA degradation: 3, 2
- D-myo-inositol (1,4,5)-trisphosphate biosynthesis: 3, 10
- oxygenic photosynthesis: 3, 4
- L-lysine biosynthesis IV: 3, 1
- folate polyglutamylation: 3, 2
- purine nucleotides degradation II (aerobic): 3, 5
- flavonoid biosynthesis (in equisetum): 3, 5
- 10-cis-heptadecenoyl-CoA degradation (yeast): 3, 3
- biotin-carboxyl carrier protein assembly: 3, 4
- superpathway of pentose and pentitol degradation: 3, 5
- Phenylalanine, tyrosine and tryptophan biosynthesis: 3, 1
- Phenylalanine metabolism: 3, 9
- ascorbate glutathione cycle: 3, 4
- bile acid biosynthesis, neutral pathway: 3, 3
- 2,3-cis-flavanols biosynthesis: 3, 3
- glycine biosynthesis II: 3, 7
- phospholipid remodeling (phosphatidylcholine, yeast): 3, 3
- caffeine degradation IV (bacteria, via demethylation and oxidation): 3, 2
- (8E,10E)-dodeca-8,10-dienol biosynthesis: 3, 2
- Fatty acid elongation: 3, 2
- 6-gingerol analog biosynthesis (engineered): 3, 7
- fatty acid elongation -- saturated: 3, 6
- flavonol biosynthesis: 3, 3
- superpathway of methylglyoxal degradation: 3, 3
- pentose phosphate pathway (oxidative branch) I: 3, 4
- purine nucleobases degradation I (anaerobic): 3, 2
- superpathway of cholesterol degradation I (cholesterol oxidase): 3, 5
- cholesterol biosynthesis I: 3, 1
- fatty acid beta-oxidation V (unsaturated, odd number, di-isomerase-dependent): 3, 3
- 10-trans-heptadecenoyl-CoA degradation (reductase-dependent, yeast): 3, 3
- phytol degradation: 3, 5
- heme b biosynthesis II (anaerobic): 3, 9
- superpathway of acetyl-CoA biosynthesis: 3, 5
- serotonin degradation: 3, 6
- stearate biosynthesis I (animals and fungi): 3, 8
- formaldehyde oxidation II (glutathione-dependent): 3, 2
- GA12 biosynthesis: 3, 3
- phosphopantothenate biosynthesis I: 3, 3
- xyloglucan degradation II (exoglucanase): 3, 2
- fatty acid alpha-oxidation III: 3, 4
- pinobanksin biosynthesis: 3, 8
- petroselinate biosynthesis: 3, 1
- superpathway of gibberellin biosynthesis: 3, 3
- 2-oxoisovalerate decarboxylation to isobutanoyl-CoA: 3, 4
- Glycine, serine and threonine metabolism: 2, 4
- superpathway of unsaturated fatty acids biosynthesis (E. coli): 2, 2
- 4-hydroxy-2-nonenal detoxification: 2, 19
- octanoyl-[acyl-carrier protein] biosynthesis (mitochondria, yeast): 2, 0
- TCA cycle IV (2-oxoglutarate decarboxylase): 2, 5
- L-arginine degradation V (arginine deiminase pathway): 2, 1
- glycogen biosynthesis III (from alpha-maltose 1-phosphate): 2, 4
- coenzyme A biosynthesis I (prokaryotic): 2, 2
- chitin degradation II (Vibrio): 2, 2
- superpathway of pyrimidine ribonucleosides salvage: 2, 11
- sucrose degradation V (sucrose alpha-glucosidase): 2, 4
- ascorbate recycling (cytosolic): 2, 2
- fatty acid beta-oxidation II (peroxisome): 2, 2
- cellulose degradation II (fungi): 2, 6
- ppGpp biosynthesis: 2, 1
- oleate beta-oxidation: 2, 2
- tRNA-uridine 2-thiolation (bacteria): 2, 2
- Fe(II) oxidation: 2, 8
- nicotine degradation IV: 2, 9
- ribose phosphorylation: 2, 2
- betacyanin biosynthesis: 2, 2
- oxidized GTP and dGTP detoxification: 2, 0
- L-tyrosine biosynthesis II: 2, 0
- reductive TCA cycle I: 2, 3
- UTP and CTP dephosphorylation II: 2, 1
- NAD phosphorylation and dephosphorylation: 2, 4
- C4 photosynthetic carbon assimilation cycle, NAD-ME type: 2, 4
- superoxide radicals degradation: 2, 17
- myo-inositol biosynthesis: 2, 11
- L-arginine degradation IV (arginine decarboxylase/agmatine deiminase pathway): 2, 2
- Inositol phosphate metabolism: 2, 2
- glutathione-mediated detoxification I: 2, 21
- UTP and CTP dephosphorylation I: 2, 3
- superpathway NAD/NADP-NADH/NADPH interconversion (yeast): 2, 4
- 1D-myo-inositol hexakisphosphate biosynthesis III (Spirodela polyrrhiza): 2, 2
- superpathway of L-methionine biosynthesis (by sulfhydrylation): 2, 1
- superpathay of heme b biosynthesis from glutamate: 2, 3
- L-cysteine biosynthesis IX (Trichomonas vaginalis): 2, 3
- oleate biosynthesis I (plants): 2, 4
- S-adenosyl-L-methionine cycle I: 2, 1
- thioredoxin pathway: 2, 3
- peptidoglycan biosynthesis I (meso-diaminopimelate containing): 2, 8
- L-arginine degradation VI (arginase 2 pathway): 2, 5
- autoinducer AI-2 biosynthesis II (Vibrio): 2, 0
- autoinducer AI-2 biosynthesis I: 2, 0
- thiamine salvage II: 2, 2
- nitrate reduction II (assimilatory): 2, 2
- phosphatidylcholine resynthesis via glycerophosphocholine: 2, 6
- retinol biosynthesis: 2, 24
- pyruvate fermentation to hexanol (engineered): 2, 4
- phytate degradation I: 2, 9
- dissimilatory sulfate reduction I (to hydrogen sufide)): 2, 2
- (S)-reticuline biosynthesis I: 2, 3
- canavanine biosynthesis: 2, 2
- superpathway of L-arginine, putrescine, and 4-aminobutanoate degradation: 2, 3
- leucopelargonidin and leucocyanidin biosynthesis: 2, 3
- superpathway of pyrimidine deoxyribonucleotides de novo biosynthesis (E. coli): 2, 5
- 4-hydroxybenzoate biosynthesis III (plants): 2, 5
- ammonia assimilation cycle III: 2, 5
- NADH repair: 2, 0
- sulfoquinovosyl diacylglycerol biosynthesis: 2, 14
- L-ascorbate degradation III: 2, 0
- L-cysteine biosynthesis I: 2, 7
- L-methionine degradation I (to L-homocysteine): 2, 1
- reductive acetyl coenzyme A pathway I (homoacetogenic bacteria): 2, 3
- galactolipid biosynthesis I: 2, 6
- L-alanine degradation II (to D-lactate): 2, 4
- leukotriene biosynthesis: 2, 3
- pyrimidine deoxyribonucleotides de novo biosynthesis II: 2, 1
- L-arginine degradation VII (arginase 3 pathway): 2, 3
- superpathway of (R,R)-butanediol biosynthesis: 2, 1
- Steroid biosynthesis: 2, 2
- octane oxidation: 2, 4
- glycine betaine biosynthesis I (Gram-negative bacteria): 2, 2
- palmitoleate biosynthesis II (plants and bacteria): 2, 0
- superpathway of fucose and rhamnose degradation: 2, 1
- Ascorbate and aldarate metabolism: 2, 2
- superpathway of L-cysteine biosynthesis (fungi): 2, 3
- superpathway of allantoin degradation in yeast: 2, 1
- Citrate cycle (TCA cycle): 2, 1
- benzoyl-CoA degradation I (aerobic): 2, 3
- Aminobenzoate degradation: 2, 13
- glutathione biosynthesis: 2, 3
- neurosporaxanthin biosynthesis: 2, 5
- pseudouridine degradation: 2, 1
- O-antigen building blocks biosynthesis (E. coli): 2, 1
- folate transformations I: 2, 0
- beta-Alanine metabolism: 2, 2
- actinorhodin biosynthesis: 2, 3
- L-cysteine degradation I: 2, 2
- UDP-N-acetyl-D-galactosamine biosynthesis II: 2, 1
- pyruvate fermentation to butanoate: 2, 2
- gamma-linolenate biosynthesis II (animals): 2, 5
- sucrose biosynthesis II: 2, 0
- L-phenylalanine degradation IV (mammalian, via side chain): 2, 2
- tRNA processing: 2, 4
- spermine biosynthesis: 2, 4
- leucodelphinidin biosynthesis: 2, 6
- pyrimidine deoxyribonucleotides biosynthesis from CTP: 2, 2
- Pyruvate metabolism: 2, 15
- heterolactic fermentation: 2, 1
- superpathway of bacteriochlorophyll a biosynthesis: 2, 4
- Retinol metabolism: 2, 6
- reactive oxygen species degradation: 2, 7
- cellulose and hemicellulose degradation (cellulolosome): 2, 0
- 1D-myo-inositol hexakisphosphate biosynthesis II (mammalian): 2, 1
- Tyrosine metabolism: 2, 2
- L-dopa and L-dopachrome biosynthesis: 2, 2
- pyridine nucleotide cycling (plants): 2, 140
- phosphinothricin tripeptide biosynthesis: 2, 1
- GDP-L-galactose biosynthesis: 2, 1
- L-threonine biosynthesis: 2, 2
- thyroid hormone metabolism II (via conjugation and/or degradation): 2, 5
- L-ornithine biosynthesis II: 2, 2
- beta-alanine biosynthesis II: 2, 2
- toxoflavin biosynthesis: 2, 3
- glutathione-peroxide redox reactions: 2, 2
- nicotine biosynthesis: 2, 2
- gliotoxin biosynthesis: 2, 21
- trans-lycopene biosynthesis I: 2, 2
- glycerol degradation I: 2, 2
- ethylene biosynthesis I (plants): 2, 2
- D-sorbitol degradation I: 2, 1
- free phenylpropanoid acid biosynthesis: 2, 5
- L-cysteine biosynthesis III (from L-homocysteine): 2, 2
- gibberellin biosynthesis III (early C-13 hydroxylation): 2, 3
- L-citrulline biosynthesis: 2, 10
- GDP-L-fucose biosynthesis II (from L-fucose): 2, 1
- trans-zeatin biosynthesis: 2, 1
- coumarin biosynthesis (via 2-coumarate): 2, 5
- phosphate acquisition: 1, 13
- trehalose biosynthesis III: 1, 1
- L-cysteine degradation II: 1, 1
- trans-4-hydroxy-L-proline degradation I: 1, 1
- L-tyrosine biosynthesis III: 1, 0
- myo-inositol degradation I: 1, 3
- cyanate degradation: 1, 8
- cholesterol biosynthesis III (via desmosterol): 1, 1
- erythro-tetrahydrobiopterin biosynthesis I: 1, 2
- proline to cytochrome bo oxidase electron transfer: 1, 1
- betanidin degradation: 1, 30
- Flavonoid biosynthesis: 1, 3
- L-cysteine biosynthesis VII (from S-sulfo-L-cysteine): 1, 4
- taurine biosynthesis II: 1, 2
- pyrimidine nucleobases salvage I: 1, 1
- 2-deoxy-D-ribose degradation I: 1, 2
- Nicotinate and nicotinamide metabolism: 1, 3
- pyrimidine ribonucleosides salvage II: 1, 0
- L-proline biosynthesis II (from arginine): 1, 0
- ubiquinol-9 biosynthesis (prokaryotic): 1, 1
- thiazole biosynthesis I (facultative anaerobic bacteria): 1, 3
- GABA shunt: 1, 0
- UREA CYCLE: 1, 1
- linalool biosynthesis I: 1, 0
- alginate biosynthesis I (algal): 1, 2
- Propanoate metabolism: 1, 1
- secologanin and strictosidine biosynthesis: 1, 2
- chitin biosynthesis: 1, 2
- phenylethylamine degradation I: 1, 2
- UDP-alpha-D-glucuronate biosynthesis (from myo-inositol): 1, 1
- procollagen hydroxylation and glycosylation: 1, 12
- acetoacetate degradation (to acetyl CoA): 1, 2
- choline degradation IV: 1, 0
- trehalose degradation VI (periplasmic): 1, 0
- parathion degradation: 1, 1
- hyoscyamine and scopolamine biosynthesis: 1, 2
- L-carnitine biosynthesis: 1, 1
- C4 photosynthetic carbon assimilation cycle, NADP-ME type: 1, 1
- Benzoate degradation: 1, 1
- thiamine diphosphate biosynthesis III (Staphylococcus): 1, 13
- superpathway of acetate utilization and formation: 1, 1
- nitrate reduction IX (dissimilatory): 1, 1
- D-galactose degradation I (Leloir pathway): 1, 1
- superpathway of L-asparagine biosynthesis: 1, 3
- 1D-myo-inositol hexakisphosphate biosynthesis V (from Ins(1,3,4)P3): 1, 1
- nonaprenyl diphosphate biosynthesis II: 1, 1
- tetradecanoate biosynthesis (mitochondria): 1, 0
- itaconate degradation: 1, 1
- linamarin degradation: 1, 5
- protein N-glycosylation processing phase (yeast): 1, 1
- 1,5-anhydrofructose degradation: 1, 3
- heparan sulfate biosynthesis (late stages): 1, 7
- creatinine degradation I: 1, 1
- icosapentaenoate biosynthesis I (lower eukaryotes): 1, 0
- lactose degradation III: 1, 2
- L-serine biosynthesis II: 1, 0
- purine deoxyribonucleosides degradation I: 1, 2
- formaldehyde assimilation I (serine pathway): 1, 0
- phytochelatins biosynthesis: 1, 1
- methylerythritol phosphate pathway II: 1, 1
- chitin degradation I (archaea): 1, 1
- quercetin glycoside biosynthesis (Arabidopsis): 1, 2
- superpathway of hexuronide and hexuronate degradation: 1, 0
- 4-amino-2-methyl-5-diphosphomethylpyrimidine biosynthesis: 1, 1
- L-asparagine biosynthesis II: 1, 3
- phospholipid remodeling (phosphatidate, yeast): 1, 2
- bacterial bioluminescence: 1, 2
- Alanine, aspartate and glutamate metabolism: 1, 2
- oleate biosynthesis II (animals and fungi): 1, 9
- pyrimidine deoxyribonucleotide phosphorylation: 1, 4
- pyruvate fermentation to acetate and lactate I: 1, 8
- indole-3-acetate biosynthesis V (bacteria and fungi): 1, 2
- icosapentaenoate biosynthesis VI (fungi): 1, 0
- L-arginine biosynthesis II (acetyl cycle): 1, 2
- isopenicillin N biosynthesis: 1, 1
- ABH and Lewis epitopes biosynthesis from type 2 precursor disaccharide: 1, 1
- NAD/NADH phosphorylation and dephosphorylation: 1, 2
- trehalose biosynthesis I: 1, 7
- L-tyrosine degradation III: 1, 0
- 9-cis, 11-trans-octadecadienoyl-CoA degradation (isomerase-dependent, yeast): 1, 2
- acetone degradation I (to methylglyoxal): 1, 3
- anthocyanin biosynthesis (pelargonidin 3-O-glucoside): 1, 3
- peptidoglycan biosynthesis II (staphylococci): 1, 1
- isoflavonoid biosynthesis I: 1, 2
- L-tyrosine degradation I: 1, 1
- thiamine salvage III: 1, 1
- acyl carrier protein metabolism: 1, 2
- methylgallate degradation: 1, 3
- dTDP-L-rhamnose biosynthesis: 1, 2
- mannitol biosynthesis: 1, 0
- superpathway of hexitol degradation (bacteria): 1, 3
- lotaustralin degradation: 1, 5
- lipoprotein posttranslational modification: 1, 1
- L-asparagine degradation III (mammalian): 1, 3
- icosapentaenoate biosynthesis II (6-desaturase, mammals): 1, 4
- glycine biosynthesis III: 1, 2
- fatty acid biosynthesis (plant mitochondria): 1, 0
- protein citrullination: 1, 1
- complex N-linked glycan biosynthesis (plants): 1, 1
- ceramide degradation: 1, 1
- spermidine biosynthesis I: 1, 2
- lincomycin A biosynthesis: 1, 0
- L-alanine degradation IV: 1, 1
- Pentose phosphate pathway: 1, 1
- thiazole component of thiamine diphosphate biosynthesis I: 1, 3
- L-threonine degradation V: 1, 2
- (aminomethyl)phosphonate degradation: 1, 11
- formaldehyde oxidation I: 1, 0
- pentose phosphate pathway (non-oxidative branch): 1, 2
- fructose 2,6-bisphosphate biosynthesis: 1, 4
- 4-hydroxyphenylacetate degradation: 1, 1
- pyruvate fermentation to acetate VIII: 1, 0
- ethylene biosynthesis III (microbes): 1, 0
- Terpenoid backbone biosynthesis: 1, 1
- sitosterol degradation to androstenedione: 1, 3
- D-glucuronate degradation I: 1, 0
- D-arabitol degradation: 1, 1
- L-tryptophan degradation V (side chain pathway): 1, 1
- glycerol-3-phosphate shuttle: 1, 3
- (3S)-linalool biosynthesis: 1, 0
- gellan degradation: 1, 2
- ubiquinol-7 biosynthesis (prokaryotic): 1, 1
- bupropion degradation: 1, 3
- eumelanin biosynthesis: 1, 0
- superpathway of tetrahydrofolate biosynthesis and salvage: 1, 0
- lactose degradation II: 1, 2
- Rapoport-Luebering glycolytic shunt: 1, 0
- D-myo-inositol (3,4,5,6)-tetrakisphosphate biosynthesis: 1, 0
- anthocyanin biosynthesis (delphinidin 3-O-glucoside): 1, 3
- adenine and adenosine salvage VI: 1, 1
- adenine and adenosine salvage III: 1, 1
- propanoyl CoA degradation I: 1, 1
- neolinustatin bioactivation: 1, 5
- noradrenaline and adrenaline degradation: 1, 1
- L-lysine biosynthesis VI: 1, 1
- ATP biosynthesis: 1, 9
- xanthohumol biosynthesis: 1, 3
- rubber biosynthesis: 1, 6
- oleate beta-oxidation (reductase-dependent, yeast): 1, 1
- L-methionine biosynthesis II (plants): 1, 0
- superpathway of L-serine and glycine biosynthesis I: 1, 1
- vanillin biosynthesis I: 1, 3
- Glycerolipid metabolism: 1, 0
- aerobic respiration III (alternative oxidase pathway): 1, 3
- Tropane, piperidine and pyridine alkaloid biosynthesis: 1, 2
- L-phenylalanine biosynthesis III (cytosolic, plants): 1, 0
- 3-phosphoinositide degradation: 1, 2
- Entner-Doudoroff shunt: 1, 1
- alliin metabolism: 1, 0
- L-carnitine degradation III: 1, 1
- glycerol-3-phosphate to cytochrome bo oxidase electron transfer: 1, 1
- ethanol degradation IV: 1, 9
- cyclopropane fatty acid (CFA) biosynthesis: 1, 1
- indole degradation to anthranil and anthranilate: 1, 1
- uracil degradation I (reductive): 1, 1
- inosine-5'-phosphate biosynthesis II: 1, 3
- queuosine biosynthesis: 1, 1
- staphyloxanthin biosynthesis: 1, 1
- Nitrogen metabolism: 1, 8
- luteolin triglucuronide degradation: 1, 30
- thiosulfate disproportionation IV (rhodanese): 1, 2
- barbaloin biosynthesis: 1, 2
- phycoerythrobilin biosynthesis I: 1, 1
- histamine degradation: 1, 1
- superpathway of glycerol degradation to 1,3-propanediol: 1, 1
- caffeine degradation III (bacteria, via demethylation): 1, 2
- 1,3-beta-D-glucan biosynthesis: 1, 6
- pyrimidine ribonucleosides salvage I: 1, 1
- histamine biosynthesis: 1, 1
- ubiquinol-10 biosynthesis (prokaryotic): 1, 1
- formate to nitrite electron transfer: 1, 5
- L-methionine salvage from L-homocysteine: 1, 1
- putrescine degradation III: 1, 1
- canavanine degradation: 1, 1
- chondroitin sulfate degradation I (bacterial): 1, 2
- hypotaurine degradation: 1, 0
- Thiamine metabolism: 1, 1
- adenosylcobalamin salvage from cobalamin: 1, 1
- mRNA capping I: 1, 1
- quinate degradation II: 1, 0
- creatine-phosphate biosynthesis: 1, 1
- cellulose biosynthesis: 1, 9
- L-asparagine degradation I: 1, 2
- UDP-alpha-D-galacturonate biosynthesis I (from UDP-D-glucuronate): 1, 0
- L-arginine degradation I (arginase pathway): 1, 0
- sulfate activation for sulfonation: 1, 1
- S-methyl-5-thio-alpha-D-ribose 1-phosphate degradation I: 1, 1
- 4-oxopentanoate degradation: 1, 2
- TCA cycle III (animals): 1, 1
- glycerophosphodiester degradation: 1, 2
- dicranin biosynthesis: 1, 0
- aspartate superpathway: 1, 0
- flavin biosynthesis III (fungi): 1, 2
- divinyl ether biosynthesis I: 1, 4
- putrescine degradation V: 1, 0
- L-lysine biosynthesis III: 1, 0
- nicotinate degradation II: 1, 1
- phosphopantothenate biosynthesis III (archaebacteria): 1, 1
- melibiose degradation: 1, 2
- siroheme biosynthesis: 1, 1
- botryococcenes and methylated squalene biosynthesis: 1, 0
- cytochrome c biogenesis (system III type): 1, 2
- geranylgeranyl diphosphate biosynthesis: 1, 2
- phytochromobilin biosynthesis: 1, 1
- L-glutamate biosynthesis III: 1, 2
- baicalein degradation (hydrogen peroxide detoxification): 1, 30
- curcuminoid biosynthesis: 1, 2
- 3-phenylpropanoate degradation: 1, 1
- sulfur oxidation IV (intracellular sulfur): 1, 3
- lactucaxanthin biosynthesis: 1, 1
- cis-zeatin biosynthesis: 1, 1
- methylsalicylate degradation: 1, 5
- L-histidine degradation I: 1, 1
- superpathway of coenzyme A biosynthesis III (mammals): 1, 2
- jadomycin biosynthesis: 1, 7
- glycine biosynthesis IV: 1, 2
- sulfolactate degradation III: 1, 3
- L-threonine degradation III (to methylglyoxal): 1, 2
- taxiphyllin bioactivation: 1, 5
- linustatin bioactivation: 1, 5
- galactosylcyclitol biosynthesis: 1, 1
- sucrose degradation II (sucrose synthase): 1, 0
- Limonene and pinene degradation: 1, 1
- stearate biosynthesis III (fungi): 1, 4
- UDP-alpha-D-xylose biosynthesis: 1, 1
- hydrogen sulfide biosynthesis II (mammalian): 1, 1
- nonaprenyl diphosphate biosynthesis I: 1, 1
- 2,4-dinitrotoluene degradation: 1, 2
- (1,4)-beta-D-xylan degradation: 1, 1
- glutathione-glutaredoxin redox reactions: 1, 0
- UDP-alpha-D-galacturonate biosynthesis II (from D-galacturonate): 1, 0
- nucleoside and nucleotide degradation (archaea): 1, 1
- L-lysine degradation II (L-pipecolate pathway): 1, 0
- Glyoxylate and dicarboxylate metabolism: 1, 0
- biotin biosynthesis II: 1, 1
- methyl parathion degradation: 1, 1
- paraoxon degradation: 1, 1
- hydroxylated fatty acid biosynthesis (plants): 1, 1
- cholesterol biosynthesis (algae, late side-chain reductase): 1, 1
- L-alanine biosynthesis I: 1, 4
- dopamine degradation: 1, 5
- assimilatory sulfate reduction II: 1, 2
- cholesterol degradation to androstenedione II (cholesterol dehydrogenase): 1, 3
- sphingolipid biosynthesis (plants): 1, 2
- superpathway of ubiquinol-6 biosynthesis (eukaryotic): 1, 6
- superpathway of pyridoxal 5'-phosphate biosynthesis and salvage: 1, 1
- arsenate detoxification I (glutaredoxin): 1, 7
- protein O-mannosylation I (yeast): 1, 1
- methyl indole-3-acetate interconversion: 1, 5
- L-tryptophan degradation X (mammalian, via tryptamine): 1, 1
- L-phenylalanine degradation V: 1, 1
- glucose degradation (oxidative): 1, 0
- Carbon fixation pathways in prokaryotes: 1, 1
- superpathway of NAD biosynthesis in eukaryotes: 1, 1
- sulfide oxidation III (persulfide dioxygenase): 1, 0
- phosphatidate metabolism, as a signaling molecule: 1, 4
- L-glutamate biosynthesis IV: 1, 1
- diphthamide biosynthesis I (archaea): 1, 1
- 2-oxobutanoate degradation I: 1, 1
- Butanoate metabolism: 1, 1
- L-homoserine biosynthesis: 1, 2
- N6-L-threonylcarbamoyladenosine37-modified tRNA biosynthesis: 1, 1
- oleate beta-oxidation (isomerase-dependent, yeast): 1, 2
- adenosylcobalamin biosynthesis I (anaerobic): 1, 1
- superpathway of guanine and guanosine salvage: 1, 1
- superpathway of polyamine biosynthesis I: 1, 1
- L-alanine biosynthesis III: 1, 3
- butanol and isobutanol biosynthesis (engineered): 1, 1
- queuosine biosynthesis II (queuine salvage): 1, 1
- folate transformations II: 1, 1
- superpathway of L-arginine and L-ornithine degradation: 1, 1
- L-asparagine biosynthesis III (tRNA-dependent): 1, 2
- phosphatidylcholine acyl editing: 1, 2
- incomplete reductive TCA cycle: 1, 1
- aromatic biogenic amine degradation (bacteria): 1, 2
- unsaturated, even numbered fatty acid beta-oxidation: 1, 1
- adenine and adenosine salvage I: 1, 2
- long-chain fatty acid activation: 1, 4
- L-phenylalanine degradation I (aerobic): 1, 1
- dolichol and dolichyl phosphate biosynthesis: 1, 1
- stachyose biosynthesis: 1, 2
- Starch and sucrose metabolism: 1, 3
- L-glutamate degradation VII (to butanoate): 1, 2
- putrescine degradation IV: 1, 0
- sulfur oxidation II (Fe+3-dependent): 1, 0
- beta-alanine biosynthesis I: 1, 2
- nitrobenzene degradation II: 1, 6
- superpathway of ammonia assimilation (plants): 1, 3
- superpathway of glycol metabolism and degradation: 1, 1
- polyisoprenoid biosynthesis (E. coli): 1, 1
- tetrahydromethanopterin biosynthesis: 1, 1
- glycolate degradation II: 1, 0
- traumatin and (Z)-3-hexen-1-yl acetate biosynthesis: 1, 4
- superpathway of glycosphingolipids biosynthesis: 1, 1
- spermine and spermidine degradation II: 1, 0
- Sulfur metabolism: 1, 1
- xyloglucan biosynthesis: 1, 1
- D-Alanine metabolism: 1, 1
- Carotenoid biosynthesis: 1, 7
- anaerobic aromatic compound degradation (Thauera aromatica): 1, 1
- peptidoglycan biosynthesis V (beta-lactam resistance): 1, 1
- chitin derivatives degradation: 1, 1
- catecholamine biosynthesis: 1, 6
- Entner-Doudoroff pathway II (non-phosphorylative): 1, 1
- superpathway of sulfide oxidation (Acidithiobacillus ferrooxidans): 1, 0
- hypoglycin biosynthesis: 1, 1
- D-arabinose degradation I: 1, 0
- stachyose degradation: 1, 2
- chlorophyll a degradation I: 1, 1
- L-lysine degradation VI: 1, 0
- D-galactose detoxification: 1, 2
- salidroside biosynthesis: 1, 2

Biomass reaction biomass_rxn: 0.1 L-arginine + 0.3 L-cysteine + 2.7615 β-D-glucose + 2.375 glycerol + 3.8 glycine + 0.029 glycolate + 0.2 L-isoleucine + 0.3 L-leucine + 0.878 succinate + 26.6 L-alanine + 12.5 L-aspartate + 0.1 L-ornithine + 0.35 L-lysine + 0.35 L-phenylalanine + 1.35 L-proline + 3.35 L-serine + 0.65 L-threonine + 18.85 L-glutamate + 0.1 L-histidine + 331.4 D-mannitol + 0.01 4-aminobutanoate + 0.3 L-methionine + 0.125 L-tyrosine + 0.75 L-asparagine + 0.115 L-tryptophan + 0.85 L-valine + 9.37 D-threo-isocitrate + 19.3055 citrate + 10.7 L-glutamine + 0.123 D-glycerate => BIOMASS